One subsystem of 518636.100 (emmamglass/ProbioticsAndWomensHealth), a genome-scale metabolic model of [Clostridium] asparagiforme DSM 15981: 7 reactions and 26 genes.
The model file names no subsystems; reactions are grouped by the subsystem or pathway that their identifiers have in BiGG, VMH, KEGG or MetaCyc, so a group may be only a fragment of its pathway.
Gene identifiers with a prefix, such as bao:BAMF_2926, appear to be sequence matches in KEGG and can belong to other species.

reaction | equation | compartment | EC | gene rule | PMID
ethylnitronate:oxygen 2-oxidoreductase (nitrite-forming) | Ethylnitronate + O2 + FMNH2 + H+ ⇌ FMN + Acetaldehyde + Nitrite + H2O | cytosol | 1.13.12.16 | bao:BAMF_2926 or amij:EQM06_11510 or cbol:CGC65_00425 or ipo:Ilyop_2254 or abut:Ami103574_14870 | -
ammonium-hydroxide:NADP+ oxidoreductase | 3 NADH + 4 H+ + Nitrite → NH4OH + H2O + 3 NAD | cytosol | 1.7.1.4 | pprf:DPRO_0387 or drt:Dret_1495 or cbb:CLD_3224 or phx:KGNDJEFE_00545 or ddn:DND132_0486 | -
Nitrite:ferredoxin oxidoreductase | H2O + Nitrite + 2 Oxidizedferredoxin ⇌ Nitrate + 3 H+ + 2 Reducedferredoxin | cytosol | 1.7.7.2 | ful:C4N20_08015 | -
reduced ferredoxin:dinitrogen oxidoreductase (ATP-hydrolysing) | N2 + 16 H2O + 16 ATP + 8 Reducedferredoxin ⇌ 16 ADP + 16 Phosphate + 2 NH3 + 6 H+ + 8 Oxidizedferredoxin + H2 | cytosol | 1.18.6.1 | gsn:YC6258_01910 | -
ATP:carbamate phosphotransferase | Carbamate + ATP ⇌ Carbamoylphosphate + ADP | cytosol | 2.7.2.2 | cbol:CGC65_20615 or cbol:CGC65_06940 or elim:B2M23_18840 or faa:HMPREF0389_00535 or haxi:HAALTHF_04080n or carc:NY10_818 or pmic:NW74_01350 or cbol:CGC65_06955 or lacy:A4V08_13105 or cbol:CGC65_06935 | -
Hydroxylamine Reductase (Nadh) | Hydroxylamine + NADH + 2 H+ → H2O + NAD + NH3 | cytosol | 1.7.1.10, 1.7.99.1 | cpor:BED41_13200 or mew:MSWAN_2151 or cpy:Cphy_2846 | -
Nitrile aminohydrolase | R-CN + 2 H2O ⇌ NH3 + Carboxylic acid | cytosol | 3.5.5.1, 3.5.5.2, 3.5.5.5 | lrs:PX52LOC_04805 | -

Subsystem: Nitrogen metabolism